traumatin and (Z)-3-hexen-1-yl acetate biosynthesis in an organism or community that the file does not name
Subsystem of filtered-Reactions.tbl (DriesClose/Validation-PaRMMoSaHN), a genome-scale metabolic model of an organism or community that the file does not name. It holds 4 reactions and 5 genes.

reaction | equation | compartment | EC | gene rule | PMID
rxn00536_c0: Ethanol:NADP+ oxidoreductase | NADP + Ethanol ⇌ H+ + NADPH + Acetaldehyde | cytosol | 1.1.1.2 | MAHDIM_12250 | -
rxn00765_c0: Glycerol:NADP+ oxidoreductase | NADP + Glycerol ⇌ H+ + NADPH + D-Glyceraldehyde | cytosol | 1.1.1.21, 1.1.1.139 | MAHDIM_01965 or MAHDIM_02315 or MAHDIM_07010 or MAHDIM_10890 or MAHDIM_12250 | -
rxn01939_c0: indole-3-ethanol:NADP+ oxidoreductase | NADP + Tryptophol ⇌ H+ + NADPH + Indoleacetaldehyde | cytosol | 1.1.1.2 | MAHDIM_12250 | -
rxn03546_c0: 6-Hydroxyhexanoate:NADP+ oxidoreductase | NADP + 6-Hydroxyhexanoate ⇌ H+ + NADPH + 6-Oxohexanoate | cytosol | 1.1.1.2 | MAHDIM_12250 | -